One subsystem of lane121s003962_megahit (franciscozorrilla/soil_auxo), a genome-scale metabolic model of an organism or community that the file does not name: 7 reactions and 4 genes.
The model file names no subsystems; reactions are grouped by the subsystem or pathway that their identifiers have in BiGG, VMH, KEGG or MetaCyc, so a group may be only a fragment of its pathway.

1. Acyl Carrier Protein Synthase, EC 3.6.1.-
   CoA + H2O => 2 H+ + Pantetheine 4'-phosphate + Adenosine 3',5'-bisphosphate  (cytosol)
   Genes: k141_359_flag_1_multi_6_0000_len_13889_4

2. Adenosylcobinamide-phosphate synthase, EC 6.3.1.10
   Adenosyl-cobyric acid + 1-Aminopropan-2-ol + ATP => Adenosyl cobinamide + ADP + H+ + Phosphate  (cytosol)
   Genes: k141_936_flag_1_multi_5_0000_len_2427_1

3. Adenosylcobinamide-phosphate synthase, EC 6.3.1.10
   Adenosyl-cobyric acid + D-1-Aminopropan-2-ol O-phosphate + ATP => Adenosyl cobinamide phosphate + ADP + H+ + Phosphate  (cytosol)
   Genes: k141_936_flag_1_multi_5_0000_len_2427_1

4. Hydroxymethylpyrimidine kinase (CTP)
   4-Amino-5-hydroxymethyl-2-methylpyrimidine + CTP => 4-Amino-2-methyl-5-phosphomethylpyrimidine + CDP + H+  (cytosol)
   Genes: k141_1050_flag_1_multi_6_0000_len_14179_5

5. Hydroxymethylpyrimidine kinase (UTP)
   4-Amino-5-hydroxymethyl-2-methylpyrimidine + UTP => 4-Amino-2-methyl-5-phosphomethylpyrimidine + H+ + UDP  (cytosol)
   Genes: k141_1050_flag_1_multi_6_0000_len_14179_5

6. Hydroxymethylpyrimidine kinase (GTP)
   4-Amino-5-hydroxymethyl-2-methylpyrimidine + GTP => 4-Amino-2-methyl-5-phosphomethylpyrimidine + GDP + H+  (cytosol)
   Genes: k141_1050_flag_1_multi_6_0000_len_14179_5

7. Phosphopantothenate-cysteine ligase, EC 6.3.2.5
   D-4'-Phosphopantothenate + CTP + L-Cysteine => N-((R)-4-Phosphopantothenoyl)-L-cysteine + CDP + H+ + Phosphate  (cytosol)
   Genes: k141_1582_flag_0_multi_6_0000_len_10132_13

Genes: k141_359_flag_1_multi_6_0000_len_13889_4, k141_936_flag_1_multi_5_0000_len_2427_1, k141_1050_flag_1_multi_6_0000_len_14179_5, k141_1582_flag_0_multi_6_0000_len_10132_13

Subsystem: Vitamins and Cofactor Biosynthesis